Fatty acid biosynthesis - Bacillus sp. RZ2MS9
KEGG pathway bacr00061
Organism: Bacillus sp. RZ2MS9 (Prokaryotes > Bacteria > Bacilli > Bacillus)
The steps and any description are KEGG's general ones. This genome's genes are matched to them by orthology.
Only part of this genome's gene assignments is listed here.
Class: Metabolism > Lipid metabolism

Reactions
* Acetyl-[acyl-carrier protein] + Malonyl-[acyl-carrier protein] => Acetoacetyl-[acp]. Acetyl-[acyl-carrier protein] + Malonyl-[acyl-carrier protein] <=> Acetoacetyl-[acp] + CO2 + Acyl-carrier protein (R04355, EC 2.3.1.179). Catalysed by 3-oxoacyl-[acyl-carrier-protein] synthase II: fabF (BHV55_06280).
* But-2-enoyl-[acyl-carrier protein] <=> Butyryl-[acp]. Butyryl-[acp] + NAD+ <=> But-2-enoyl-[acyl-carrier protein] + NADH + H+ (R04429, EC 1.3.1.9). Catalysed by enoyl-[acyl-carrier protein] reductase I: fabI (BHV55_06490).
* But-2-enoyl-[acyl-carrier protein] <=> Butyryl-[acp]. Butyryl-[acp] + NADP+ <=> But-2-enoyl-[acyl-carrier protein] + NADPH + H+ (R04430, EC 1.3.1.10). Catalysed by enoyl-[acyl-carrier protein] reductase I: fabI.
* Butyryl-[acp] + Malonyl-[acyl-carrier protein] => 3-Oxohexanoyl-[acp]. Butyryl-[acp] + Malonyl-[acyl-carrier protein] <=> 3-Oxohexanoyl-[acp] + CO2 + Acyl-carrier protein (R04952, EC 2.3.1.179). Catalysed by 3-oxoacyl-[acyl-carrier-protein] synthase II: fabF.
* trans-Hex-2-enoyl-[acp] <=> Hexanoyl-[acp]. Hexanoyl-[acp] + NAD+ <=> trans-Hex-2-enoyl-[acp] + NADH + H+ (R04955, EC 1.3.1.9). Catalysed by enoyl-[acyl-carrier protein] reductase I: fabI.
* trans-Hex-2-enoyl-[acp] <=> Hexanoyl-[acp]. Hexanoyl-[acp] + NADP+ <=> trans-Hex-2-enoyl-[acp] + NADPH + H+ (R04956, EC 1.3.1.10). Catalysed by enoyl-[acyl-carrier protein] reductase I: fabI.
* Hexanoyl-[acp] + Malonyl-[acyl-carrier protein] => 3-Oxooctanoyl-[acp]. Hexanoyl-[acp] + Malonyl-[acyl-carrier protein] <=> 3-Oxooctanoyl-[acp] + CO2 + Acyl-carrier protein (R04957, EC 2.3.1.179). Catalysed by 3-oxoacyl-[acyl-carrier-protein] synthase II: fabF.
* trans-Oct-2-enoyl-[acp] <=> Octanoyl-[acp]. Octanoyl-[acp] + NAD+ <=> trans-Oct-2-enoyl-[acp] + NADH + H+ (R04958, EC 1.3.1.9). Catalysed by enoyl-[acyl-carrier protein] reductase I: fabI.
* trans-Oct-2-enoyl-[acp] <=> Octanoyl-[acp]. Octanoyl-[acp] + NADP+ <=> trans-Oct-2-enoyl-[acp] + NADPH + H+ (R04959, EC 1.3.1.10). Catalysed by enoyl-[acyl-carrier protein] reductase I: fabI.
* Octanoyl-[acp] + Malonyl-[acyl-carrier protein] => 3-Oxodecanoyl-[acp]. Octanoyl-[acp] + Malonyl-[acyl-carrier protein] <=> 3-Oxodecanoyl-[acp] + CO2 + Acyl-carrier protein (R04960, EC 2.3.1.179). Catalysed by 3-oxoacyl-[acyl-carrier-protein] synthase II: fabF.
* trans-Dec-2-enoyl-[acp] <=> Decanoyl-[acp]. Decanoyl-[acp] + NAD+ <=> trans-Dec-2-enoyl-[acp] + NADH + H+ (R04961, EC 1.3.1.9). Catalysed by enoyl-[acyl-carrier protein] reductase I: fabI.
* trans-Dec-2-enoyl-[acp] <=> Decanoyl-[acp]. Decanoyl-[acp] + NADP+ <=> trans-Dec-2-enoyl-[acp] + NADPH + H+ (R04962, EC 1.3.1.10). Catalysed by enoyl-[acyl-carrier protein] reductase I: fabI.
* Decanoyl-[acp] + Malonyl-[acyl-carrier protein] => 3-Oxododecanoyl-[acp]. Decanoyl-[acp] + Malonyl-[acyl-carrier protein] <=> 3-Oxododecanoyl-[acp] + CO2 + Acyl-carrier protein (R04963, EC 2.3.1.179). Catalysed by 3-oxoacyl-[acyl-carrier-protein] synthase II: fabF.
* trans-Dodec-2-enoyl-[acp] <=> Dodecanoyl-[acyl-carrier protein]. Dodecanoyl-[acyl-carrier protein] + NAD+ <=> trans-Dodec-2-enoyl-[acp] + NADH + H+ (R04724, EC 1.3.1.9). Catalysed by enoyl-[acyl-carrier protein] reductase I: fabI.
* trans-Dodec-2-enoyl-[acp] <=> Dodecanoyl-[acyl-carrier protein]. Dodecanoyl-[acyl-carrier protein] + NADP+ <=> trans-Dodec-2-enoyl-[acp] + NADPH + H+ (R04725, EC 1.3.1.10). Catalysed by enoyl-[acyl-carrier protein] reductase I: fabI.
* Dodecanoyl-[acyl-carrier protein] + Malonyl-[acyl-carrier protein] => 3-Oxotetradecanoyl-[acp]. Dodecanoyl-[acyl-carrier protein] + Malonyl-[acyl-carrier protein] <=> 3-Oxotetradecanoyl-[acp] + CO2 + Acyl-carrier protein (R04726, EC 2.3.1.179). Catalysed by 3-oxoacyl-[acyl-carrier-protein] synthase II: fabF.
* trans-Tetradec-2-enoyl-[acp] <=> Tetradecanoyl-[acp]. Tetradecanoyl-[acp] + NAD+ <=> trans-Tetradec-2-enoyl-[acp] + NADH + H+ (R04966, EC 1.3.1.9). Catalysed by enoyl-[acyl-carrier protein] reductase I: fabI.
* trans-Tetradec-2-enoyl-[acp] <=> Tetradecanoyl-[acp]. Tetradecanoyl-[acp] + NADP+ <=> trans-Tetradec-2-enoyl-[acp] + NADPH + H+ (R04967, EC 1.3.1.10). Catalysed by enoyl-[acyl-carrier protein] reductase I: fabI.
* Tetradecanoyl-[acp] + Malonyl-[acyl-carrier protein] => 3-Oxohexadecanoyl-[acp]. Tetradecanoyl-[acp] + Malonyl-[acyl-carrier protein] <=> 3-Oxohexadecanoyl-[acp] + CO2 + Acyl-carrier protein (R04968, EC 2.3.1.179). Catalysed by 3-oxoacyl-[acyl-carrier-protein] synthase II: fabF.
* trans-Hexadec-2-enoyl-[acp] <=> Hexadecanoyl-[acp]. Hexadecanoyl-[acp] + NAD+ <=> trans-Hexadec-2-enoyl-[acp] + NADH + H+ (R04969, EC 1.3.1.9). Catalysed by enoyl-[acyl-carrier protein] reductase I: fabI.
* trans-Hexadec-2-enoyl-[acp] <=> Hexadecanoyl-[acp]. Hexadecanoyl-[acp] + NADP+ <=> trans-Hexadec-2-enoyl-[acp] + NADPH + H+ (R04970, EC 1.3.1.10). Catalysed by enoyl-[acyl-carrier protein] reductase I: fabI.
* Acyl-[acyl-carrier protein] + Malonyl-[acyl-carrier protein] => 3-Oxoacyl-[acyl-carrier protein]. Acyl-[acyl-carrier protein] + Malonyl-[acyl-carrier protein] <=> 3-Oxoacyl-[acyl-carrier protein] + CO2 + Acyl-carrier protein (R02768, EC 2.3.1.179). Catalysed by 3-oxoacyl-[acyl-carrier-protein] synthase II: fabF.
* trans-2,3-Dehydroacyl-[acyl-carrier protein] <=> Acyl-[acyl-carrier protein]. Acyl-[acyl-carrier protein] + NAD+ <=> trans-2,3-Dehydroacyl-[acyl-carrier protein] + NADH + H+ (R01403, EC 1.3.1.9). Catalysed by enoyl-[acyl-carrier protein] reductase I: fabI.
* trans-2,3-Dehydroacyl-[acyl-carrier protein] <=> Acyl-[acyl-carrier protein]. Acyl-[acyl-carrier protein] + NADP+ <=> trans-2,3-Dehydroacyl-[acyl-carrier protein] + NADPH + H+ (R01404, EC 1.3.1.10). Catalysed by enoyl-[acyl-carrier protein] reductase I: fabI.
* Hexadecanoyl-[acp] + Malonyl-[acyl-carrier protein] => 3-Oxostearoyl-[acp]. Hexadecanoyl-[acp] + Malonyl-[acyl-carrier protein] <=> 3-Oxostearoyl-[acp] + Acyl-carrier protein + CO2 (R07762, EC 2.3.1.179). Catalysed by 3-oxoacyl-[acyl-carrier-protein] synthase II: fabF.
* (2E)-Octadecenoyl-[acp] <=> Octadecanoyl-[acyl-carrier protein]. (2E)-Octadecenoyl-[acp] + NADH + H+ <=> Octadecanoyl-[acyl-carrier protein] + NAD+ (R07765, EC 1.3.1.9). Catalysed by enoyl-[acyl-carrier protein] reductase I: fabI.
